# Degradation of aromatic compounds - Leishmania major
KEGG pathway lma01220
Organism: Leishmania major (Eukaryotes > Protists > Euglenozoa > Kinetoplasts)
Genes are placed on KEGG's reference pathway by orthology. The organism may not use every step.
Class: Pathway map

Reactions
  6-Hydroxyhexanoic acid => Adipate semialdehyde. 6-Hydroxyhexanoic acid + NADP+ <=> Adipate semialdehyde + NADPH + H+ (R05231, EC 1.1.1.2). Catalysed by alcohol dehydrogenase (NADP+): LMJF_23_0360.
